AGORA2 Staphylococcus aureus VH221: Fatty acid synthesis
Organism: Staphylococcus aureus VH221
124 reactions and 11 genes.

1. 2-methylpropionyl-ACPmalonyl-[acyl-carrier-protein] C-acyltransferase (decarboxylating) (3OAS2M3), EC 2.3.1.41
   2-methylpropionyl-ACP,isobutyryl-ACP + H+ + Malonyl-[acyl-carrier protein] → 4-methyl-3-oxo-pentanoyl-ACP + acyl carrier protein + CO2  (cytosol)
   Genes: G351_RS0110920 and G351_RS0110925

2. 4-methyl-3-oxo-pentanoyl-ACPNADP+ oxidoreductase (3OAR4M5), EC 1.1.1.100
   4-methyl-3-oxo-pentanoyl-ACP + H+ + NADPH ⇌ 4-methyl-3-hydroxy-pentanoyl-ACP + NADP+  (cytosol)
   Genes: G351_RS0105850

3. 3-methylbutanoyl-ACPmalonyl-[acyl-carrier-protein] C-acyltransferase (decarboxylating) (3OAS3M4), EC 2.3.1.41
   3-methylbutanoyl-ACP,isovaleryl-ACP + H+ + Malonyl-[acyl-carrier protein] → 5-methyl-3-oxo-hexanoyl-ACP + acyl carrier protein + CO2  (cytosol)
   Genes: G351_RS0110920 and G351_RS0110925

4. 5-methyl-3-oxo-hexanoyl-ACPNADP+ oxidoreductase (3OAR5M6), EC 1.1.1.100
   5-methyl-3-oxo-hexanoyl-ACP + H+ + NADPH ⇌ 5-methyl-3-hydroxy-hexanoyl-ACP + NADP+  (cytosol)
   Genes: G351_RS0105850

5. 5-methyl-3-hydroxy-hexanoyl-ACP hydro-lyase (3HAD5M6), EC 4.2.1.59
   5-methyl-3-hydroxy-hexanoyl-ACP → 5-methyl-trans-hex-2-enoyl-ACP + H2O  (cytosol)

6. 5-methyl-trans-hex-2-enoyl-ACPNAD+ oxidoreductase (A-specific) (EAR5M6x), EC 1.3.1.9
   5-methyl-trans-hex-2-enoyl-ACP + H+ + NADH → 5-methyl-hexanoyl-ACP + NAD+  (cytosol)
   Genes: G351_RS0111055

7. 5-methyl-hexanoyl-ACPmalonyl-[acyl-carrier-protein] C-acyltransferase (decarboxylating) (3OAS5M6), EC 2.3.1.41
   5-methyl-hexanoyl-ACP + H+ + Malonyl-[acyl-carrier protein] → 7-methyl-3-oxo-octanoyl-ACP + acyl carrier protein + CO2  (cytosol)
   Genes: G351_RS0110920 and G351_RS0110925

8. 7-methyl-3-oxo-octanoyl-ACPNADP+ oxidoreductase (3OAR7M8), EC 1.1.1.100
   7-methyl-3-oxo-octanoyl-ACP + H+ + NADPH ⇌ 7-methyl-3-hydroxy-octanoyl-ACP + NADP+  (cytosol)
   Genes: G351_RS0105850

9. 7-methyl-3-hydroxy-octanoyl-ACP hydro-lyase (3HAD7M8), EC 4.2.1.59
   7-methyl-3-hydroxy-octanoyl-ACP → 7-methyl-trans-oct-2-enoyl-ACP + H2O  (cytosol)

10. 7-methyl-trans-oct-2-enoyl-ACPNAD+ oxidoreductase (A-specific) (EAR7M8x), EC 1.3.1.9
   7-methyl-trans-oct-2-enoyl-ACP + H+ + NADH → 7-methyl-octanoyl-ACP + NAD+  (cytosol)
   Genes: G351_RS0111055

11. 7-methyl-octanoyl-ACPmalonyl-[acyl-carrier-protein] C-acyltransferase (decarboxylating) (3OAS7M8), EC 2.3.1.41
   7-methyl-octanoyl-ACP + H+ + Malonyl-[acyl-carrier protein] → 9-methyl-3-oxo-decanoyl-ACP + acyl carrier protein + CO2  (cytosol)
   Genes: G351_RS0110925 and G351_RS0110920

12. 9-methyl-3-oxo-decanoyl-ACPNADP+ oxidoreductase (3OAR9M10), EC 1.1.1.100
   9-methyl-3-oxo-decanoyl-ACP + H+ + NADPH ⇌ 9-methyl-3-hydroxy-decanoyl-ACP + NADP+  (cytosol)
   Genes: G351_RS0105850

13. 9-methyl-3-hydroxy-decanoyl-ACP hydro-lyase (3HAD9M10), EC 4.2.1.59
   9-methyl-3-hydroxy-decanoyl-ACP → 9-methyl-trans-dec-2-enoyl-ACP + H2O  (cytosol)

14. 9-methyl-trans-dec-2-enoyl-ACPNAD+ oxidoreductase (A-specific) (EAR9M10x), EC 1.3.1.9
   9-methyl-trans-dec-2-enoyl-ACP + H+ + NADH → 9-methyl-decanoyl-ACP + NAD+  (cytosol)
   Genes: G351_RS0111055

15. 9-methyl-decanoyl-ACPmalonyl-[acyl-carrier-protein] C-acyltransferase (decarboxylating) (3OAS9M10), EC 2.3.1.41
   9-methyl-decanoyl-ACP + H+ + Malonyl-[acyl-carrier protein] → 11-methyl-3-oxo-dodecanoyl-ACP + acyl carrier protein + CO2  (cytosol)
   Genes: G351_RS0110920 and G351_RS0110925

16. 11-methyl-3-oxo-dodecanoyl-ACPNADP+ oxidoreductase (3OAR11M12), EC 1.1.1.100
   11-methyl-3-oxo-dodecanoyl-ACP + H+ + NADPH ⇌ 11-methyl-3-hydroxy-dodecanoyl-ACP + NADP+  (cytosol)
   Genes: G351_RS0105850

17. 11-methyl-3-hydroxy-dodecanoyl-ACP hydro-lyase (3HAD11M12), EC 4.2.1.59
   11-methyl-3-hydroxy-dodecanoyl-ACP → 11-methyl-trans-dodec-2-enoyl-ACP + H2O  (cytosol)

18. 11-methyl-trans-dodec-2-enoyl-ACPNAD+ oxidoreductase (A-specific) (EAR11M12x), EC 1.3.1.9
   11-methyl-trans-dodec-2-enoyl-ACP + H+ + NADH → 11-methyl-dodecanoyl-ACP + NAD+  (cytosol)
   Genes: G351_RS0111055

19. 11-methyl-dodecanoyl-ACPmalonyl-[acyl-carrier-protein] C-acyltransferase (decarboxylating) (3OAS11M12), EC 2.3.1.41
   11-methyl-dodecanoyl-ACP + H+ + Malonyl-[acyl-carrier protein] → 13-methyl-3-oxo-tetra-decanoyl-ACP + acyl carrier protein + CO2  (cytosol)
   Genes: G351_RS0110920 and G351_RS0110925

20. 13-methyl-3-oxo-tetra-decanoyl-ACPNADP+ oxidoreductase (3OAR13M14), EC 1.1.1.100
   13-methyl-3-oxo-tetra-decanoyl-ACP + H+ + NADPH ⇌ 13-methyl-3-hydroxy-tetra-decanoyl-ACP + NADP+  (cytosol)
   Genes: G351_RS0105850

21. 13-methyl-3-hydroxy-tetra-decanoyl-ACP hydro-lyase (3HAD13M14), EC 4.2.1.59
   13-methyl-3-hydroxy-tetra-decanoyl-ACP → 13-methyl-trans-tetra-dec-2-enoyl-ACP + H2O  (cytosol)

22. 13-methyl-trans-tetra-dec-2-enoyl-ACPNAD+ oxidoreductase (A-specific) (EAR13M14x), EC 1.3.1.9
   13-methyl-trans-tetra-dec-2-enoyl-ACP + H+ + NADH → 13-methyl-tetra-decanoyl-ACP + NAD+  (cytosol)
   Genes: G351_RS0111055

23. 13-methyl-tetra-decanoyl-ACPmalonyl-[acyl-carrier-protein] C-acyltransferase (decarboxylating) (3OAS13M14), EC 2.3.1.41
   13-methyl-tetra-decanoyl-ACP + H+ + Malonyl-[acyl-carrier protein] → 15-methyl-3-oxo-hexa-decanoyl-ACP + acyl carrier protein + CO2  (cytosol)
   Genes: G351_RS0110925 and G351_RS0110920

24. 15-methyl-3-oxo-hexa-decanoyl-ACPNADP+ oxidoreductase (3OAR15M16), EC 1.1.1.100
   15-methyl-3-oxo-hexa-decanoyl-ACP + H+ + NADPH ⇌ 15-methyl-3-hydroxy-hexa-decanoyl-ACP + NADP+  (cytosol)
   Genes: G351_RS0105850

25. 15-methyl-3-hydroxy-hexa-decanoyl-ACP hydro-lyase (3HAD15M16), EC 4.2.1.59
   15-methyl-3-hydroxy-hexa-decanoyl-ACP → 15-methyl-trans-hexa-dec-2-enoyl-ACP + H2O  (cytosol)

26. 15-methyl-trans-hexa-dec-2-enoyl-ACPNAD+ oxidoreductase (A-specific) (EAR15M16x), EC 1.3.1.9
   15-methyl-trans-hexa-dec-2-enoyl-ACP + H+ + NADH → 15-methyl-hexa-decanoyl-ACP + NAD+  (cytosol)
   Genes: G351_RS0111055

27. 4-methyl-3-oxo-hexanoyl-ACPmalonyl-[acyl-carrier-protein] C-acyltransferase (decarboxylating) (3OAS4M3O6), EC 2.3.1.41
   2-methylbutanoyl-ACP,2-methylbutyryl-ACP + H+ + Malonyl-[acyl-carrier protein] → 4-methyl-3-oxo-hexanoyl-ACP + acyl carrier protein + CO2  (cytosol)
   Genes: G351_RS0110920 and G351_RS0110925

28. 4-methyl-3-oxo-hexanoyl-ACPNADP+ oxidoreductase (3OAR4M6), EC 1.1.1.100
   4-methyl-3-oxo-hexanoyl-ACP + H+ + NADPH ⇌ 4-methyl-3-hydroxy-hexanoyl-ACP + NADP+  (cytosol)
   Genes: G351_RS0105850

29. 4-methyl-3-hydroxy-hexanoyl-ACP hydro-lyase (3HAD4M6), EC 4.2.1.59
   4-methyl-3-hydroxy-hexanoyl-ACP → 4-methyl-trans-hex-2-enoyl-ACP + H2O  (cytosol)

30. 4-methyl-trans-hex-2-enoyl-ACPNAD+ oxidoreductase (A-specific) (EAR4M6x), EC 1.3.1.9
   4-methyl-trans-hex-2-enoyl-ACP + H+ + NADH → 4-methyl-hexanoyl-ACP + NAD+  (cytosol)
   Genes: G351_RS0111055

31. 4-methyl-hexanoyl-ACPmalonyl-[acyl-carrier-protein] C-acyltransferase (decarboxylating) (3OAS4M6), EC 2.3.1.41
   4-methyl-hexanoyl-ACP + H+ + Malonyl-[acyl-carrier protein] → 6-methyl-3-oxo-octanoyl-ACP + acyl carrier protein + CO2  (cytosol)
   Genes: G351_RS0110920 and G351_RS0110925

32. 6-methyl-3-oxo-octanoyl-ACPNADP+ oxidoreductase (3OAR6M8), EC 1.1.1.100
   6-methyl-3-oxo-octanoyl-ACP + H+ + NADPH ⇌ 6-methyl-3-hydroxy-octanoyl-ACP + NADP+  (cytosol)
   Genes: G351_RS0105850

33. 6-methyl-3-hydroxy-octanoyl-ACP hydro-lyase (3HAD6M8), EC 4.2.1.59
   6-methyl-3-hydroxy-octanoyl-ACP → 6-methyl-trans-oct-2-enoyl-ACP + H2O  (cytosol)

34. 6-methyl-trans-oct-2-enoyl-ACPNAD+ oxidoreductase (A-specific) (EAR6M8x), EC 1.3.1.9
   6-methyl-trans-oct-2-enoyl-ACP + H+ + NADH → 6-methyl-octanoyl-ACP + NAD+  (cytosol)
   Genes: G351_RS0111055

35. 6-methyl-octanoyl-ACPmalonyl-[acyl-carrier-protein] C-acyltransferase (decarboxylating) (3OAS6M8), EC 2.3.1.41
   6-methyl-octanoyl-ACP + H+ + Malonyl-[acyl-carrier protein] → 8-methyl-3-oxo-decanoyl-ACP + acyl carrier protein + CO2  (cytosol)
   Genes: G351_RS0110925 and G351_RS0110920

36. 8-methyl-3-oxo-decanoyl-ACPNADP+ oxidoreductase (3OAR8M10), EC 1.1.1.100
   8-methyl-3-oxo-decanoyl-ACP + H+ + NADPH ⇌ 8-methyl-3-hydroxy-decanoyl-ACP + NADP+  (cytosol)
   Genes: G351_RS0105850

37. 8-methyl-3-hydroxy-decanoyl-ACP hydro-lyase (3HAD8M10), EC 4.2.1.59
   8-methyl-3-hydroxy-decanoyl-ACP → 8-methyl-trans-dec-2-enoyl-ACP + H2O  (cytosol)

38. 8-methyl-trans-dec-2-enoyl-ACPNAD+ oxidoreductase (A-specific) (EAR8M10x), EC 1.3.1.9
   8-methyl-trans-dec-2-enoyl-ACP + H+ + NADH → 8-methyl-decanoyl-ACP + NAD+  (cytosol)
   Genes: G351_RS0111055

39. 8-methyl-decanoyl-ACPmalonyl-[acyl-carrier-protein] C-acyltransferase (decarboxylating) (3OAS8M10), EC 2.3.1.41
   8-methyl-decanoyl-ACP + H+ + Malonyl-[acyl-carrier protein] → 10-methyl-3-oxo-dodecanoyl-ACP + acyl carrier protein + CO2  (cytosol)
   Genes: G351_RS0110925 and G351_RS0110920

40. 10-methyl-3-oxo-dodecanoyl-ACPNADP+ oxidoreductase (3OAR10M12), EC 1.1.1.100
   10-methyl-3-oxo-dodecanoyl-ACP + H+ + NADPH ⇌ 10-methyl-3-hydroxy-dodecanoyl-ACP + NADP+  (cytosol)
   Genes: G351_RS0105850

41. 10-methyl-3-hydroxy-dodecanoyl-ACP hydro-lyase (3HAD10M12), EC 4.2.1.59
   10-methyl-3-hydroxy-dodecanoyl-ACP → 10-methyl-trans-dodec-2-enoyl-ACP + H2O  (cytosol)

42. 10-methyl-trans-dodec-2-enoyl-ACPNAD+ oxidoreductase (A-specific) (EAR10M12x), EC 1.3.1.9
   10-methyl-trans-dodec-2-enoyl-ACP + H+ + NADH → 10-methyl-dodecanoyl-ACP + NAD+  (cytosol)
   Genes: G351_RS0111055

43. 10-methyl-dodecanoyl-ACPmalonyl-[acyl-carrier-protein] C-acyltransferase (decarboxylating) (3OAS10M12), EC 2.3.1.41
   10-methyl-dodecanoyl-ACP + H+ + Malonyl-[acyl-carrier protein] → 12-methyl-3-oxo-tetra-decanoyl-ACP + acyl carrier protein + CO2  (cytosol)
   Genes: G351_RS0110925 and G351_RS0110920

44. 12-methyl-3-oxo-tetra-decanoyl-ACPNADP+ oxidoreductase (3OAR12M14), EC 1.1.1.100
   12-methyl-3-oxo-tetra-decanoyl-ACP + H+ + NADPH ⇌ 12-methyl-3-hydroxy-tetra-decanoyl-ACP + NADP+  (cytosol)
   Genes: G351_RS0105850

45. 12-methyl-3-hydroxy-tetra-decanoyl-ACP hydro-lyase (3HAD12M14), EC 4.2.1.59
   12-methyl-3-hydroxy-tetra-decanoyl-ACP → 12-methyl-trans-tetra-dec-2-enoyl-ACP + H2O  (cytosol)

46. 12-methyl-trans-tetra-dec-2-enoyl-ACPNAD+ oxidoreductase (A-specific) (EAR12M14x), EC 1.3.1.9
   12-methyl-trans-tetra-dec-2-enoyl-ACP + H+ + NADH → 12-methyl-tetra-decanoyl-ACP + NAD+  (cytosol)
   Genes: G351_RS0111055

47. 12-methyl-tetra-decanoyl-ACPmalonyl-[acyl-carrier-protein] C-acyltransferase (decarboxylating) (3OAS12M14), EC 2.3.1.41
   12-methyl-tetra-decanoyl-ACP + H+ + Malonyl-[acyl-carrier protein] → 14-methyl-3-oxo-hexa-decanoyl-ACP + acyl carrier protein + CO2  (cytosol)
   Genes: G351_RS0110920 and G351_RS0110925

48. 14-methyl-3-oxo-hexa-decanoyl-ACPNADP+ oxidoreductase (3OAR14M16), EC 1.1.1.100
   14-methyl-3-oxo-hexa-decanoyl-ACP + H+ + NADPH ⇌ 14-methyl-3-hydroxy-hexa-decanoyl-ACP + NADP+  (cytosol)
   Genes: G351_RS0105850

49. 14-methyl-3-hydroxy-hexa-decanoyl-ACP hydro-lyase (3HAD14M16), EC 4.2.1.59
   14-methyl-3-hydroxy-hexa-decanoyl-ACP → 14-methyl-trans-hexa-dec-2-enoyl-ACP + H2O  (cytosol)

50. 14-methyl-trans-hexa-dec-2-enoyl-ACPNAD+ oxidoreductase (A-specific) (EAR14M16x), EC 1.3.1.9
   14-methyl-trans-hexa-dec-2-enoyl-ACP + H+ + NADH → 14-methyl-hexa-decanoyl-ACP + NAD+  (cytosol)
   Genes: G351_RS0111055

51. acyl-CoA dehydrogenase (octanoyl-CoA), reversed (ACOAD3rev), EC 1.3.8.7, 1.3.8.8
   H+ + NADH + trans-Oct-2-enoyl-CoA → NAD+ + Octanoyl-CoA (n-C8:0CoA)  (cytosol)
   Genes: G351_RS0102085 or G351_RS0103890

52. acyl-CoA dehydrogenase (decanoyl-CoA), reversed (ACOAD4rev), EC 1.3.8.7, 1.3.8.8
   trans-Dec-2-enoyl-CoA + H+ + NADH → Decanoyl-CoA (n-C10:0CoA) + NAD+  (cytosol)
   Genes: G351_RS0103890 or G351_RS0102085

53. acyl-CoA dehydrogenase (dodecanoyl-CoA), reversed (ACOAD5rev), EC 1.3.8.7, 1.3.8.8
   trans-Dodec-2-enoyl-CoA + H+ + NADH → Dodecanoyl-CoA (n-C12:0CoA) + NAD+  (cytosol)
   Genes: G351_RS0103890 or G351_RS0102085

54. acyl-CoA dehydrogenase (tetradecanoyl-CoA), reversed (ACOAD6rev), EC 1.3.8.7, 1.3.8.8
   H+ + NADH + trans-Tetradec-2-enoyl-CoA → NAD+ + Tetradecanoyl-CoA (n-C14:0CoA)  (cytosol)
   Genes: G351_RS0103890 or G351_RS0102085

55. acyl-CoA dehydrogenase (hexadecanoyl-CoA), irreversible (ACOAD7i), EC 1.3.8.7, 1.3.8.8
   H+ + trans-Hexadec-2-enoyl-CoA + NADH → NAD+ + Palmitoyl-CoA (n-C16:0CoA)  (cytosol)
   Genes: G351_RS0102085 or G351_RS0103890

56. 10-methyl-trans-undec-2-enoyl-ACPNAD+ oxidoreductase (A-specific) (EAR10M11x), EC 1.3.1.9
   10-methyl-trans-undec-2-enoyl-ACP + H+ + NADH → 10-methyl-undecanoyl-ACP + NAD+  (cytosol)
   Genes: G351_RS0111055

57. 10-methyl-undecanoyl-ACPmalonyl-[acyl-carrier-protein] C-acyltransferase (decarboxylating) (3OAS10M11), EC 2.3.1.41
   10-methyl-undecanoyl-ACP + H+ + Malonyl-[acyl-carrier protein] → 12-methyl-3-oxo-tridecanoyl-ACP + acyl carrier protein + CO2  (cytosol)
   Genes: G351_RS0110925 and G351_RS0110920

58. 12-methyl-3-oxo-tridecanoyl-ACPNADP+ oxidoreductase (3OAR12M13), EC 1.1.1.100
   12-methyl-3-oxo-tridecanoyl-ACP + H+ + NADPH ⇌ 12-methyl-3-hydroxy-tridecanoyl-ACP + NADP+  (cytosol)
   Genes: G351_RS0105850

59. 12-methyl-trans-tridec-2-enoyl-ACPNAD+ oxidoreductase (A-specific) (EAR12M13x), EC 1.3.1.9
   12-methyl-trans-tridec-2-enoyl-ACP + H+ + NADH → 12-methyl-tridecanoyl-ACP + NAD+  (cytosol)
   Genes: G351_RS0111055

60. 12-methyl-tridecanoyl-ACPmalonyl-[acyl-carrier-protein] C-acyltransferase (decarboxylating) (3OAS12M13), EC 2.3.1.41
   12-methyl-tridecanoyl-ACP + H+ + Malonyl-[acyl-carrier protein] → 14-methyl-3-oxo-pentadecanoyl-ACP + acyl carrier protein + CO2  (cytosol)
   Genes: G351_RS0110920 and G351_RS0110925

61. 14-methyl-3-oxo-pentadecanoyl-ACPNADP+ oxidoreductase (3OAR14M15), EC 1.1.1.100
   14-methyl-3-oxo-pentadecanoyl-ACP + H+ + NADPH ⇌ 14-methyl-3-hydroxy-pentadecanoyl-ACP + NADP+  (cytosol)
   Genes: G351_RS0105850

62. 14-methyl-trans-pentadec-2-enoyl-ACPNAD+ oxidoreductase (A-specific) (EAR14M15x), EC 1.3.1.9
   14-methyl-trans-pentadec-2-enoyl-ACP + H+ + NADH → 14-methyl-pentadecanoyl-ACP + NAD+  (cytosol)
   Genes: G351_RS0111055

63. 4-methyl-trans-pent-2-enoyl-ACPNAD+ oxidoreductase (A-specific) (EAR4M5x), EC 1.3.1.9
   4-methyl-trans-pent-2-enoyl-ACP + H+ + NADH → 4-methyl-pentanoyl-ACP + NAD+  (cytosol)
   Genes: G351_RS0111055

64. 4-methyl-pentanoyl-ACPmalonyl-[acyl-carrier-protein] C-acyltransferase (decarboxylating) (3OAS4M5), EC 2.3.1.41
   4-methyl-pentanoyl-ACP + H+ + Malonyl-[acyl-carrier protein] → 6-methyl-3-oxo-heptanoyl-ACP + acyl carrier protein + CO2  (cytosol)
   Genes: G351_RS0110925 and G351_RS0110920

65. 6-methyl-3-oxo-heptanoyl-ACPNADP+ oxidoreductase (3OAR6M7), EC 1.1.1.100
   6-methyl-3-oxo-heptanoyl-ACP + H+ + NADPH ⇌ 6-methyl-3-hydroxy-heptanoyl-ACP + NADP+  (cytosol)
   Genes: G351_RS0105850

66. 6-methyl-trans-hept-2-enoyl-ACPNAD+ oxidoreductase (A-specific) (EAR6M7x), EC 1.3.1.9
   6-methyl-trans-hept-2-enoyl-ACP + H+ + NADH → 6-methyl-heptanoyl-ACP + NAD+  (cytosol)
   Genes: G351_RS0111055

67. 6-methyl-heptanoyl-ACPmalonyl-[acyl-carrier-protein] C-acyltransferase (decarboxylating) (3OAS6M7), EC 2.3.1.41
   6-methyl-heptanoyl-ACP + H+ + Malonyl-[acyl-carrier protein] → 8-methyl-3-oxo-nonanoyl-ACP + acyl carrier protein + CO2  (cytosol)
   Genes: G351_RS0110925 and G351_RS0110920

68. 8-methyl-3-oxo-nonanoyl-ACPNADP+ oxidoreductase (3OAR8M9), EC 1.1.1.100
   8-methyl-3-oxo-nonanoyl-ACP + H+ + NADPH ⇌ 8-methyl-3-hydroxy-nonanoyl-ACP + NADP+  (cytosol)
   Genes: G351_RS0105850

69. 8-methyl-trans-non-2-enoyl-ACPNAD+ oxidoreductase (A-specific) (EAR8M9x), EC 1.3.1.9
   8-methyl-trans-non-2-enoyl-ACP + H+ + NADH → 8-methyl-nonanoyl-ACP + NAD+  (cytosol)
   Genes: G351_RS0111055

70. 8-methyl-nonanoyl-ACPmalonyl-[acyl-carrier-protein] C-acyltransferase (decarboxylating) (3OAS8M9), EC 2.3.1.41
   8-methyl-nonanoyl-ACP + H+ + Malonyl-[acyl-carrier protein] → 10-methyl-3-oxo-undecanoyl-ACP + acyl carrier protein + CO2  (cytosol)
   Genes: G351_RS0110920 and G351_RS0110925

71. 10-methyl-3-oxo-undecanoyl-ACPNADP+ oxidoreductase (3OAR10M11), EC 1.1.1.100
   10-methyl-3-oxo-undecanoyl-ACP + H+ + NADPH ⇌ 10-methyl-3-hydroxy-undecanoyl-ACP + NADP+  (cytosol)
   Genes: G351_RS0105850

72. 2-Methylprop-2-enoyl-CoA (2-Methylbut-2-enoyl-CoA) (ECOAH9), EC 4.2.1.17
   2-methylcrotonoyl-CoA(4-) + H2O ⇌ (2S,3S)-3-hydroxy-2-methylbutanoyl-CoA(4-)  (cytosol)
   Genes: G351_RS0104160

73. 3-hydroxyacyl-CoA dehydrogenase (2-Methylacetoacetyl-CoA) (HACD9), EC 1.1.1.35
   (2S,3S)-3-hydroxy-2-methylbutanoyl-CoA(4-) + NAD+ ⇌ 2-methylacetoacetyl-CoA(4-) + H+ + NADH  (cytosol)
   Genes: G351_RS0104160 and (G351_RS0106525 or G351_RS0104160)

74. Fatty-Acid- Coenzyme A Ligase (Tetradecanoate) (FACOAL140i), EC 6.2.1.3
   ATP + CoA + tetradecanoate (n-C14:0) → AMP + Diphosphate + Tetradecanoyl-CoA (n-C14:0CoA)  (cytosol)
   Genes: G351_RS0104170 or G351_RS0103910 or G351_RS0110795

75. C160 Fatty Acid Activation (FACOAL160i), EC 6.2.1.3
   ATP + CoA + Hexadecanoate (n-C16:0) → AMP + Palmitoyl-CoA (n-C16:0CoA) + Diphosphate  (cytosol)
   Genes: G351_RS0103910 or G351_RS0104170 or G351_RS0110795

76. Fatty-Acid- Coenzyme A Ligase (Hexadecenoate) (FACOAL161)
   ATP + CoA + Hexadecenoate (n-C16:1) ⇌ AMP + Hexadecenoyl-CoA (n-C16:1CoA) + Diphosphate  (cytosol)
   Genes: G351_RS0110795 or G351_RS0104170 or G351_RS0103910

77. C180 Fatty Acid Activation (FACOAL180i), EC 6.2.1.3
   ATP + CoA + octadecanoate (n-C18:0) → AMP + Diphosphate + Stearoyl-CoA (n-C18:0CoA)  (cytosol)
   Genes: G351_RS0103910 or G351_RS0104170 or G351_RS0110795

78. C181 Fatty Acid Activation (FACOAL181i), EC 6.2.1.3
   ATP + CoA + octadecenoate (n-C18:1) → AMP + Octadecenoyl-CoA (n-C18:1CoA) + Diphosphate  (cytosol)
   Genes: G351_RS0110795 or G351_RS0103910 or G351_RS0104170

79. fatty-acid--CoA ligase (ANTEISO15) (FACOALAI15), EC 6.2.1.3
   ATP + CoA + Fatty acid (Anteiso-C15:0) ⇌ fa4coa,Anteiso-C15:0 CoA Anteisopentadecanoyl-CoA + AMP + Diphosphate  (cytosol)
   Genes: G351_RS0104170 or G351_RS0103910 or G351_RS0110795

80. fatty-acid--CoA ligase (ANTEISO17) (FACOALAI17), EC 6.2.1.3
   ATP + CoA + Fatty acid (Anteiso-C17:0) ⇌ fa12coa,Anteiso-C17:0 CoA Anteisoheptadecanoyl-CoA + AMP + Diphosphate  (cytosol)
   Genes: G351_RS0104170 or G351_RS0103910 or G351_RS0110795

81. fatty-acid--CoA ligase (ISO14) (FACOALI14), EC 6.2.1.3
   ATP + CoA + Fatty acid (Iso-C14:0) ⇌ AMP + fa1coa,Iso-C14:0 CoA Isotetradecanoyl-CoA + Diphosphate  (cytosol)
   Genes: G351_RS0103910 or G351_RS0104170 or G351_RS0110795

82. fatty-acid--CoA ligase (ISO15) (FACOALI15), EC 6.2.1.3
   ATP + CoA + Fatty acid (Iso-C15:0) ⇌ AMP + fa3coa,Iso-C15:0 CoA Isopentadecanoyl-CoA + Diphosphate  (cytosol)
   Genes: G351_RS0104170 or G351_RS0103910 or G351_RS0110795

83. fatty-acid--CoA ligase (ISO16) (FACOALI16), EC 6.2.1.3
   ATP + CoA + Fatty acid (iso-C16:0) ⇌ AMP + fa6coa,Iso-C16:0 CoA Isohexadecanoyl-CoA + Diphosphate  (cytosol)
   Genes: G351_RS0103910 or G351_RS0104170 or G351_RS0110795

84. fatty-acid--CoA ligase (ISO17) (FACOALI17), EC 6.2.1.3
   ATP + CoA + Fatty acid (Iso-C17:0) ⇌ AMP + fa11coa, Iso-C17:0 CoA Isoheptadecanoyl-CoA + Diphosphate  (cytosol)
   Genes: G351_RS0110795 or G351_RS0103910 or G351_RS0104170

85. 3-hydroxyacyl-CoA dehydrogenase (acetoacetyl-CoA) (HACD1), EC 1.1.1.35
   Acetoacetyl-CoA + H+ + NADH ⇌ (S)-3-hydroxybutanoyl-CoA(4-) + NAD+  (cytosol)
   Genes: (G351_RS0106525 or G351_RS0104160) and G351_RS0104160

86. 3-hydroxyacyl-CoA dehydrogenase (3-oxohexanoyl-CoA) (HACD2), EC 1.1.1.35
   3-Oxohexanoyl-CoA + H+ + NADH ⇌ (S)-3-Hydroxyhexanoyl-CoA + NAD+  (cytosol)
   Genes: (G351_RS0106525 or G351_RS0104160) and G351_RS0104160

87. 3-hydroxyacyl-CoA dehydrogenase (3-oxooctanoyl-CoA) (HACD3), EC 1.1.1.35
   3-Oxooctanoyl-CoA + H+ + NADH ⇌ (S)-3-Hydroxyoctanoyl-CoA + NAD+  (cytosol)
   Genes: G351_RS0104160 and (G351_RS0106525 or G351_RS0104160)

88. 3-hydroxyacyl-CoA dehydrogenase (3-oxodecanoyl-CoA) (HACD4), EC 1.1.1.35
   3-Oxodecanoyl-CoA + H+ + NADH ⇌ (S)-3-Hydroxydecanoyl-CoA + NAD+  (cytosol)
   Genes: G351_RS0104160 and (G351_RS0106525 or G351_RS0104160)

89. 3-hydroxyacyl-CoA dehydrogenase (3-oxododecanoyl-CoA) (HACD5), EC 1.1.1.35
   3-Oxododecanoyl-CoA + H+ + NADH ⇌ (S)-3-Hydroxydodecanoyl-CoA + NAD+  (cytosol)
   Genes: G351_RS0104160 and (G351_RS0104160 or G351_RS0106525)

90. 3-hydroxyacyl-CoA dehydrogenase (3-oxotetradecanoyl-CoA) (HACD6), EC 1.1.1.35
   3-Oxotetradecanoyl-CoA + H+ + NADH ⇌ (S)-3-Hydroxytetradecanoyl-CoA + NAD+  (cytosol)
   Genes: G351_RS0104160 and (G351_RS0104160 or G351_RS0106525)

91. 3-hydroxyacyl-CoA dehydrogenase (3-oxohexadecanoyl-CoA) (HACD7), EC 1.1.1.35
   3-oxopalmitoyl-CoA(4-) + H+ + NADH ⇌ (S)-3-Hydroxyhexadecanoyl-CoA + NAD+  (cytosol)
   Genes: G351_RS0104160 and (G351_RS0104160 or G351_RS0106525)

92. 3-hydroxyadipyl-CoA dehydrogenase (NADH) (HADPCOADH3), EC 1.1.1.35
   (3S)-3-Hydroxyadipyl-CoA + NAD+ → H+ + NADH + 3-Oxoadipyl-CoA  (cytosol)
   Genes: G351_RS0104160 and (G351_RS0106525 or G351_RS0104160)

93. beta-ketoacyl-ACP synthase (KAS14), EC 2.3.1.41
   Acetyl-ACP + H+ + Malonyl-[acyl-carrier protein] → acyl carrier protein + Acetoacetyl-ACP + CO2  (cytosol)
   Genes: G351_RS0110925 and G351_RS0110920

94. 3-oxoacyl-[acyl-carrier-protein] reductase (n-C4:0) (3OAR40), EC 1.1.1.100
   Acetoacetyl-ACP + H+ + NADPH ⇌ (3R)-3-Hydroxyacyl-[acyl-carrier protein] + NADP+  (cytosol)
   Genes: G351_RS0105850

95. 3-hydroxyacyl-[acyl-carrier-protein] dehydratase (n-C4:0) (3HAD40), EC 4.2.1.59
   (3R)-3-Hydroxyacyl-[acyl-carrier protein] → But-2-enoyl-[acyl-carrier protein] + H2O  (cytosol)

96. enoyl-[acyl-carrier-protein] reductase (NADH) (n-C4:0) (EAR40x), EC 1.3.1.9
   But-2-enoyl-[acyl-carrier protein] + H+ + NADH → Butyryl-ACP (n-C4:0ACP) + NAD+  (cytosol)
   Genes: G351_RS0111055

97. 3-oxoacyl-[acyl-carrier-protein] synthase (n-C6:0) (3OAS60), EC 2.3.1.41
   Butyryl-ACP (n-C4:0ACP) + H+ + Malonyl-[acyl-carrier protein] → 3-Oxohexanoyl-[acyl-carrier protein] + acyl carrier protein + CO2  (cytosol)
   Genes: G351_RS0110925 and G351_RS0110920

98. 3-oxoacyl-[acyl-carrier-protein] reductase (n-C6:0) (3OAR60), EC 1.1.1.100
   3-Oxohexanoyl-[acyl-carrier protein] + H+ + NADPH ⇌ (R)-3-Hydroxyhexanoyl-[acyl-carrier protein] + NADP+  (cytosol)
   Genes: G351_RS0105850

99. 3-hydroxyacyl-[acyl-carrier-protein] dehydratase (n-C6:0) (3HAD60), EC 4.2.1.59
   (R)-3-Hydroxyhexanoyl-[acyl-carrier protein] → H2O + trans-Hex-2-enoyl-[acyl-carrier protein]  (cytosol)

100. enoyl-[acyl-carrier-protein] reductase (NADH) (n-C6:0) (EAR60x), EC 1.3.1.9
   H+ + NADH + trans-Hex-2-enoyl-[acyl-carrier protein] → Hexanoyl-ACP (n-C6:0ACP) + NAD+  (cytosol)
   Genes: G351_RS0111055

101. 3-oxoacyl-[acyl-carrier-protein] synthase (n-C8:0) (3OAS80), EC 2.3.1.41
   H+ + Hexanoyl-ACP (n-C6:0ACP) + Malonyl-[acyl-carrier protein] → 3-Oxooctanoyl-[acyl-carrier protein] + acyl carrier protein + CO2  (cytosol)
   Genes: G351_RS0110925 and G351_RS0110920

102. 3-oxoacyl-[acyl-carrier-protein] reductase (n-C8:0) (3OAR80), EC 1.1.1.100
   3-Oxooctanoyl-[acyl-carrier protein] + H+ + NADPH ⇌ (R)-3-Hydroxyoctanoyl-[acyl-carrier protein] + NADP+  (cytosol)
   Genes: G351_RS0105850

103. 3-hydroxyacyl-[acyl-carrier-protein] dehydratase (n-C8:0) (3HAD80), EC 4.2.1.59
   (R)-3-Hydroxyoctanoyl-[acyl-carrier protein] → H2O + trans-Oct-2-enoyl-[acyl-carrier protein]  (cytosol)

104. enoyl-[acyl-carrier-protein] reductase (NADH) (n-C8:0) (EAR80x), EC 1.3.1.9
   H+ + NADH + trans-Oct-2-enoyl-[acyl-carrier protein] → NAD+ + Octanoyl-ACP (n-C8:0ACP)  (cytosol)
   Genes: G351_RS0111055

105. 3-oxoacyl-[acyl-carrier-protein] synthase (n-C10:0) (3OAS100), EC 2.3.1.41
   H+ + Malonyl-[acyl-carrier protein] + Octanoyl-ACP (n-C8:0ACP) → 3-Oxodecanoyl-[acyl-carrier protein] + acyl carrier protein + CO2  (cytosol)
   Genes: G351_RS0110925 and G351_RS0110920

106. 3-oxoacyl-[acyl-carrier-protein] reductase (n-C10:0) (3OAR100), EC 1.1.1.100
   3-Oxodecanoyl-[acyl-carrier protein] + H+ + NADPH ⇌ (R)-3-Hydroxydecanoyl-[acyl-carrier protein] + NADP+  (cytosol)
   Genes: G351_RS0105850

107. 3-hydroxyacyl-[acyl-carrier-protein] dehydratase (n-C10:0) (3HAD100), EC 4.2.1.59
   (R)-3-Hydroxydecanoyl-[acyl-carrier protein] → H2O + trans-Dec-2-enoyl-[acyl-carrier protein]  (cytosol)

108. enoyl-[acyl-carrier-protein] reductase (NADH) (n-C10:0) (EAR100x), EC 1.3.1.9
   H+ + NADH + trans-Dec-2-enoyl-[acyl-carrier protein] → Decanoyl-ACP (n-C10:0ACP) + NAD+  (cytosol)
   Genes: G351_RS0111055

109. 3-oxoacyl-[acyl-carrier-protein] synthase (n-C12:0) (3OAS120), EC 2.3.1.41
   Decanoyl-ACP (n-C10:0ACP) + H+ + Malonyl-[acyl-carrier protein] → 3-Oxododecanoyl-[acyl-carrier protein] + acyl carrier protein + CO2  (cytosol)
   Genes: G351_RS0110920 and G351_RS0110925

110. 3-oxoacyl-[acyl-carrier-protein] reductase (n-C12:0) (3OAR120), EC 1.1.1.100
   3-Oxododecanoyl-[acyl-carrier protein] + H+ + NADPH ⇌ (R)-3-Hydroxydodecanoyl-[acyl-carrier protein] + NADP+  (cytosol)
   Genes: G351_RS0105850

111. 3-hydroxyacyl-[acyl-carrier-protein] dehydratase (n-C12:0) (3HAD120), EC 4.2.1.59
   (R)-3-Hydroxydodecanoyl-[acyl-carrier protein] → H2O + trans-Dodec-2-enoyl-[acyl-carrier protein]  (cytosol)

112. enoyl-[acyl-carrier-protein] reductase (NADH) (n-C12:0) (EAR120x), EC 1.3.1.9
   H+ + NADH + trans-Dodec-2-enoyl-[acyl-carrier protein] → Dodecanoyl-ACP (n-C12:0ACP) + NAD+  (cytosol)
   Genes: G351_RS0111055

113. 3-oxoacyl-[acyl-carrier-protein] synthase (n-C14:0) (3OAS140), EC 2.3.1.41
   Dodecanoyl-ACP (n-C12:0ACP) + H+ + Malonyl-[acyl-carrier protein] → 3-Oxotetradecanoyl-[acyl-carrier protein] + acyl carrier protein + CO2  (cytosol)
   Genes: G351_RS0110925 and G351_RS0110920

114. 3-oxoacyl-[acyl-carrier-protein] reductase (n-C14:0) (3OAR140), EC 1.1.1.100
   3-Oxotetradecanoyl-[acyl-carrier protein] + H+ + NADPH ⇌ (R)-3-Hydroxytetradecanoyl-[acyl-carrier protein] + NADP+  (cytosol)
   Genes: G351_RS0105850

115. 3-hydroxyacyl-[acyl-carrier-protein] dehydratase (n-C14:0) (3HAD140), EC 4.2.1.59
   (R)-3-Hydroxytetradecanoyl-[acyl-carrier protein] → H2O + trans-Tetradec-2-enoyl-[acyl-carrier protein]  (cytosol)

116. enoyl-[acyl-carrier-protein] reductase (NADH) (n-C14:0) (EAR140x), EC 1.3.1.9
   H+ + NADH + trans-Tetradec-2-enoyl-[acyl-carrier protein] → Myristoyl-ACP (n-C14:0ACP) + NAD+  (cytosol)
   Genes: G351_RS0111055

117. 3-oxoacyl-[acyl-carrier-protein] synthase (n-C16:0) (3OAS160), EC 2.3.1.41
   H+ + Malonyl-[acyl-carrier protein] + Myristoyl-ACP (n-C14:0ACP) → 3-Oxohexadecanoyl-[acyl-carrier protein] + acyl carrier protein + CO2  (cytosol)
   Genes: G351_RS0110920 and G351_RS0110925

118. 3-oxoacyl-[acyl-carrier-protein] reductase (n-C16:0) (3OAR160), EC 1.1.1.100
   3-Oxohexadecanoyl-[acyl-carrier protein] + H+ + NADPH ⇌ R-3-hydroxypalmitoyl-[acyl-carrier protein] + NADP+  (cytosol)
   Genes: G351_RS0105850

119. 3-hydroxyacyl-[acyl-carrier-protein] dehydratase (n-C16:0) (3HAD160), EC 4.2.1.59
   R-3-hydroxypalmitoyl-[acyl-carrier protein] → H2O + trans-Hexadec-2-enoyl-[acyl-carrier protein]  (cytosol)

120. enoyl-[acyl-carrier-protein] reductase (NADH) (n-C16:0) (EAR160x), EC 1.3.1.9
   H+ + NADH + trans-Hexadec-2-enoyl-[acyl-carrier protein] → NAD+ + Palmitoyl-ACP (n-C16:0ACP)  (cytosol)
   Genes: G351_RS0111055

121. 3-oxoacyl-[acyl-carrier-protein] synthase (n-C18:0) (3OAS180), EC 2.3.1.41
   H+ + Malonyl-[acyl-carrier protein] + Palmitoyl-ACP (n-C16:0ACP) → 3-Oxooctadecanoyl-[acyl-carrier protein] + acyl carrier protein + CO2  (cytosol)
   Genes: G351_RS0110925 and G351_RS0110920

122. 3-oxoacyl-[acyl-carrier-protein] reductase (n-C18:0) (3OAR180), EC 1.1.1.100
   3-Oxooctadecanoyl-[acyl-carrier protein] + H+ + NADPH ⇌ (R)-3-Hydroxyoctadecanoyl-[acyl-carrier protein] + NADP+  (cytosol)
   Genes: G351_RS0105850

123. 3-hydroxyacyl-[acyl-carrier-protein] dehydratase (n-C18:0) (3HAD180), EC 4.2.1.59
   (R)-3-Hydroxyoctadecanoyl-[acyl-carrier protein] → H2O + trans-octadec-2-enoyl-[acyl-carrier protein]  (cytosol)

124. enoyl-[acyl-carrier-protein] reductase (NADH) (n-C18:0) (EAR180x), EC 1.3.1.9
   H+ + NADH + trans-octadec-2-enoyl-[acyl-carrier protein] → NAD+ + Octadecanoyl-ACP (n-C18:0ACP)  (cytosol)
   Genes: G351_RS0111055